Pathway: Metabolic pathways - Candidatus Uzinura diaspidicola
KEGG pathway udi01100
Organism: Candidatus Uzinura diaspidicola (Prokaryotes > Bacteria > Bacteroidota > Uzinura)
Projected from a reference pathway through KEGG orthologs, so not all of it need apply to this organism.
Class: Pathway map

[Tryptophan biosynthesis, chorismate => tryptophan (module M00023, complete in this genome)]
Step 1: Chorismate <=> Anthranilate. Chorismate + Ammonia <=> Anthranilate + Pyruvate + H2O (R00985, EC 4.1.3.27). Catalysed by anthranilate synthase component I: trpE (ASNER_010); anthranilate synthase component II: trpG (ASNER_009). Alternatively: Chorismate + L-Glutamine <=> Anthranilate + Pyruvate + L-Glutamate (R00986, EC 4.1.3.27). Catalysed by anthranilate synthase component I: trpE; anthranilate synthase component II: trpG.
Step 2: Anthranilate <=> N-(5-Phospho-D-ribosyl)anthranilate. N-(5-Phospho-D-ribosyl)anthranilate + Diphosphate <=> Anthranilate + 5-Phospho-alpha-D-ribose 1-diphosphate (R01073, EC 2.4.2.18). Catalysed by anthranilate phosphoribosyltransferase: trpD (ASNER_008).
Step 3: N-(5-Phospho-D-ribosyl)anthranilate <=> 1-(2-Carboxyphenylamino)-1-deoxy-D-ribulose 5-phosphate (R03509, EC 5.3.1.24). Catalysed by phosphoribosylanthranilate isomerase: trpB (ASNER_006).
Step 4: 1-(2-Carboxyphenylamino)-1-deoxy-D-ribulose 5-phosphate <=> Indoleglycerol phosphate. 1-(2-Carboxyphenylamino)-1-deoxy-D-ribulose 5-phosphate <=> Indoleglycerol phosphate + CO2 + H2O (R03508, EC 4.1.1.48). Catalysed by indole-3-glycerol phosphate synthase: trpC (ASNER_007).
Step 5: Indoleglycerol phosphate <=> L-Tryptophan. L-Serine + Indoleglycerol phosphate <=> L-Tryptophan + D-Glyceraldehyde 3-phosphate + H2O (R02722, EC 4.2.1.20). Catalysed by tryptophan synthase alpha chain: trpA (ASNER_005); tryptophan synthase beta chain: trpB.

[Threonine biosynthesis, aspartate => homoserine => threonine (module M00018, complete in this genome)]
Step 1: L-Aspartate <=> 4-Phospho-L-aspartate. ATP + L-Aspartate <=> ADP + 4-Phospho-L-aspartate (R00480, EC 2.7.2.4). Catalysed by bifunctional aspartokinase / homoserine dehydrogenase 1: thrA (ASNER_200).
Step 2: 4-Phospho-L-aspartate <=> L-Aspartate 4-semialdehyde. L-Aspartate 4-semialdehyde + Orthophosphate + NADP+ <=> 4-Phospho-L-aspartate + NADPH + H+ (R02291, EC 1.2.1.11). Catalysed by aspartate-semialdehyde dehydrogenase: asd (ASNER_206).
Step 3: L-Aspartate 4-semialdehyde <=> L-Homoserine. L-Homoserine + NAD+ <=> L-Aspartate 4-semialdehyde + NADH + H+ (R01773, EC 1.1.1.3). Catalysed by bifunctional aspartokinase / homoserine dehydrogenase 1: thrA. Alternatively: L-Homoserine + NADP+ <=> L-Aspartate 4-semialdehyde + NADPH + H+ (R01775, EC 1.1.1.3). Catalysed by bifunctional aspartokinase / homoserine dehydrogenase 1: thrA.
Step 4: L-Homoserine <=> O-Phospho-L-homoserine. ATP + L-Homoserine <=> ADP + O-Phospho-L-homoserine (R01771, EC 2.7.1.39). Catalysed by homoserine kinase: thrB (ASNER_199).
Step 5: O-Phospho-L-homoserine <=> L-Threonine. O-Phospho-L-homoserine + H2O <=> L-Threonine + Orthophosphate (R01466, EC 4.2.3.1). Catalysed by threonine synthase: thrC (ASNER_198).

[Leucine biosynthesis, 2-oxoisovalerate => 2-oxoisocaproate (module M00432, complete in this genome)]
Step 1: 3-Methyl-2-oxobutanoic acid + Acetyl-CoA <=> alpha-Isopropylmalate. alpha-Isopropylmalate + CoA <=> Acetyl-CoA + 3-Methyl-2-oxobutanoic acid + H2O (R01213, EC 2.3.3.13). Catalysed by 2-isopropylmalate synthase: leuA (ASNER_095).
Step 2: alpha-Isopropylmalate => (2R,3S)-3-Isopropylmalate. alpha-Isopropylmalate <=> 2-Isopropylmaleate + H2O (R03968, EC 4.2.1.33). Catalysed by 3-isopropylmalate/(R)-2-methylmalate dehydratase large subunit: leuC (ASNER_096); 3-isopropylmalate/(R)-2-methylmalate dehydratase small subunit: leuD (ASNER_097). Then: (2R,3S)-3-Isopropylmalate <=> 2-Isopropylmaleate + H2O (R04001, EC 4.2.1.33). Catalysed by 3-isopropylmalate/(R)-2-methylmalate dehydratase large subunit: leuC; 3-isopropylmalate/(R)-2-methylmalate dehydratase small subunit: leuD.
Step 3: (2R,3S)-3-Isopropylmalate <=> 4-Methyl-2-oxopentanoate. (2R,3S)-3-Isopropylmalate + NAD+ <=> (2S)-2-Isopropyl-3-oxosuccinate + NADH + H+ (R04426, EC 1.1.1.85). Catalysed by 3-isopropylmalate dehydrogenase: leuB (ASNER_098). Then: 4-Methyl-2-oxopentanoate + CO2 <=> (2S)-2-Isopropyl-3-oxosuccinate (R01652). Non-enzymatic.

[Lipoic acid biosynthesis, plants and bacteria, octanoyl-ACP => dihydrolipoyl-E2/H (module M00881, complete in this genome)]
Step 1: Octanoyl-[acp] <=> [Lipoyl-carrier protein E2]-N6-octanoyl-L-lysine. Octanoyl-[acp] + Lipoyl-carrier protein E2 <=> [Lipoyl-carrier protein E2]-N6-octanoyl-L-lysine + Acyl-carrier protein (R12427, EC 2.3.1.181). Catalysed by lipoyl(octanoyl) transferase: lipB (ASNER_193).
Step 2: [Lipoyl-carrier protein E2]-N6-octanoyl-L-lysine <=> Enzyme N6-(dihydrolipoyl)lysine. [Lipoyl-carrier protein E2]-N6-octanoyl-L-lysine + [Fe-S] cluster scaffold protein carrying a [4Fe-4S]2+ cluster + 2 S-Adenosyl-L-methionine + 2 Reduced [2Fe-2S] ferredoxin + 8 H+ <=> Enzyme N6-(dihydrolipoyl)lysine + [Fe-S] cluster scaffold protein + 2 Hydrogen sulfide + 4 Fe2+ + 2 L-Methionine + 2 5'-Deoxyadenosine + 2 Oxidized [2Fe-2S] ferredoxin (R12423, EC 2.8.1.8). Catalysed by lipoyl synthase: lipA (ASNER_189).
Step 3: From the substrate of step 1: Octanoyl-[acp] <=> [Glycine cleavage system H]-N6-octanoyl-L-lysine. Octanoyl-[acp] + Glycine cleavage system H <=> [Glycine cleavage system H]-N6-octanoyl-L-lysine + Acyl-carrier protein (R12428, EC 2.3.1.181). Catalysed by lipoyl(octanoyl) transferase: lipB.
Step 4: [Glycine cleavage system H]-N6-octanoyl-L-lysine <=> Dihydrolipoylprotein. [Glycine cleavage system H]-N6-octanoyl-L-lysine + [Fe-S] cluster scaffold protein carrying a [4Fe-4S]2+ cluster + 2 S-Adenosyl-L-methionine + 2 Reduced [2Fe-2S] ferredoxin + 8 H+ <=> Dihydrolipoylprotein + [Fe-S] cluster scaffold protein + 2 Hydrogen sulfide + 4 Fe2+ + 2 L-Methionine + 2 5'-Deoxyadenosine + 2 Oxidized [2Fe-2S] ferredoxin (R12424, EC 2.8.1.8). Catalysed by lipoyl synthase: lipA.

[Pyruvate oxidation, pyruvate => acetyl-CoA (module M00307, complete in this genome)]
Step 1: Pyruvate + Thiamin diphosphate => 2-(alpha-Hydroxyethyl)thiamine diphosphate. Pyruvate + Thiamin diphosphate <=> 2-(alpha-Hydroxyethyl)thiamine diphosphate + CO2 (R00014, EC 1.2.4.1, 2.2.1.6). Catalysed by pyruvate dehydrogenase E1 component subunit alpha: acoA (ASNER_127); pyruvate dehydrogenase E1 component subunit beta: pdhB (ASNER_204); acetolactate synthase I/II/III large subunit: ilvB (ASNER_240).
Step 2: 2-(alpha-Hydroxyethyl)thiamine diphosphate + Enzyme N6-(lipoyl)lysine <=> [Dihydrolipoyllysine-residue acetyltransferase] S-acetyldihydrolipoyllysine + Thiamin diphosphate (R03270, EC 1.2.4.1). Catalysed by pyruvate dehydrogenase E1 component subunit alpha: acoA; pyruvate dehydrogenase E1 component subunit beta: pdhB.
Step 3: [Dihydrolipoyllysine-residue acetyltransferase] S-acetyldihydrolipoyllysine => Acetyl-CoA + Enzyme N6-(dihydrolipoyl)lysine. Acetyl-CoA + Enzyme N6-(dihydrolipoyl)lysine <=> CoA + [Dihydrolipoyllysine-residue acetyltransferase] S-acetyldihydrolipoyllysine (R02569, EC 2.3.1.12). Catalysed by pyruvate dehydrogenase E2 component (dihydrolipoyllysine-residue acetyltransferase): aceF (ASNER_128).
  Alternative to steps 1-3: Pyruvate <=> Acetyl-CoA. Pyruvate + CoA + NAD+ <=> Acetyl-CoA + CO2 + NADH + H+ (R00209, EC 1.2.1.104). Catalysed by pyruvate dehydrogenase E1 component subunit alpha: acoA; pyruvate dehydrogenase E1 component subunit beta: pdhB; dihydrolipoyl dehydrogenase: ASNER_060, ASNER_122; pyruvate dehydrogenase E2 component (dihydrolipoyllysine-residue acetyltransferase): aceF. Alternatively: 2 Reduced ferredoxin + Acetyl-CoA + CO2 + 2 H+ <=> 2 Oxidized ferredoxin + Pyruvate + CoA (R01196, EC 1.2.7.11). Catalysed by 2-oxoglutarate/2-oxoacid ferredoxin oxidoreductase subunit alpha: ASNER_059; 2-oxoglutarate/2-oxoacid ferredoxin oxidoreductase subunit beta: korB (ASNER_084).
Step 4: Enzyme N6-(dihydrolipoyl)lysine <=> Enzyme N6-(lipoyl)lysine. Enzyme N6-(dihydrolipoyl)lysine + NAD+ <=> Enzyme N6-(lipoyl)lysine + NADH + H+ (R07618, EC 1.8.1.4). Catalysed by dihydrolipoyl dehydrogenase: ASNER_060, ASNER_122.

[Phosphate acetyltransferase-acetate kinase pathway, acetyl-CoA => acetate (module M00579, complete in this genome)]
Step 1: Acetyl-CoA <=> Acetyl phosphate. Acetyl-CoA + Orthophosphate <=> CoA + Acetyl phosphate (R00230, EC 2.3.1.8). Catalysed by phosphate acetyltransferase: pta (ASNER_227).
Step 2: Acetyl phosphate <=> Acetate. ATP + Acetate <=> ADP + Acetyl phosphate (R00315, EC 2.7.2.1). Catalysed by acetate kinase: ASNER_228.

[Valine/isoleucine biosynthesis, pyruvate => valine / 2-oxobutanoate => isoleucine (module M00019, partly present)]
Step 1: Pyruvate <=> (S)-2-Acetolactate. (S)-2-Acetolactate + CO2 <=> 2 Pyruvate (R00226, EC 2.2.1.6). Catalysed by acetolactate synthase I/II/III large subunit: ilvB.
Step 2: (S)-2-Acetolactate <=> 3-Hydroxy-3-methyl-2-oxobutanoic acid (R05071, EC 1.1.1.86). Catalysed by ketol-acid reductoisomerase: ilvC (ASNER_241).
Step 3: 3-Hydroxy-3-methyl-2-oxobutanoic acid => (R)-2,3-Dihydroxy-3-methylbutanoate. (R)-2,3-Dihydroxy-3-methylbutanoate + NADP+ <=> 3-Hydroxy-3-methyl-2-oxobutanoic acid + NADPH + H+ (R04440, EC 1.1.1.86). Catalysed by ketol-acid reductoisomerase: ilvC.
  Alternative to steps 2-3: (S)-2-Acetolactate => (R)-2,3-Dihydroxy-3-methylbutanoate. (R)-2,3-Dihydroxy-3-methylbutanoate + NADP+ <=> (S)-2-Acetolactate + NADPH + H+ (R04439, EC 1.1.1.86). Catalysed by ketol-acid reductoisomerase: ilvC.
Step 4: (R)-2,3-Dihydroxy-3-methylbutanoate <=> 3-Methyl-2-oxobutanoic acid. (R)-2,3-Dihydroxy-3-methylbutanoate <=> 3-Methyl-2-oxobutanoic acid + H2O (R04441, EC 4.2.1.9). Catalysed by dihydroxy-acid dehydratase: ilvD (ASNER_239).
Step 5: 3-Methyl-2-oxobutanoic acid <=> L-Valine. Reaction R01214. No gene is listed for this step.
Step 6: New starting compound: 2-Oxobutanoate <=> (S)-2-Aceto-2-hydroxybutanoate. Pyruvate + 2-Oxobutanoate <=> (S)-2-Aceto-2-hydroxybutanoate + CO2 (R08648, EC 2.2.1.6). Catalysed by acetolactate synthase I/II/III large subunit: ilvB.
Step 7: (S)-2-Aceto-2-hydroxybutanoate <=> (R)-3-Hydroxy-3-methyl-2-oxopentanoate (R05069, EC 1.1.1.86). Catalysed by ketol-acid reductoisomerase: ilvC.
Step 8: (R)-3-Hydroxy-3-methyl-2-oxopentanoate => (R)-2,3-Dihydroxy-3-methylpentanoate. (R)-2,3-Dihydroxy-3-methylpentanoate + NADP+ <=> (R)-3-Hydroxy-3-methyl-2-oxopentanoate + NADPH + H+ (R05068, EC 1.1.1.86). Catalysed by ketol-acid reductoisomerase: ilvC.
Step 9: (R)-2,3-Dihydroxy-3-methylpentanoate <=> (S)-3-Methyl-2-oxopentanoic acid. (R)-2,3-Dihydroxy-3-methylpentanoate <=> (S)-3-Methyl-2-oxopentanoic acid + H2O (R05070, EC 4.2.1.9). Catalysed by dihydroxy-acid dehydratase: ilvD.
Step 10: (S)-3-Methyl-2-oxopentanoic acid <=> L-Isoleucine. Reaction R02199. No gene is listed for this step.

[Histidine biosynthesis, PRPP => histidine (module M00026, partly present)]
Step 1: 5-Phospho-alpha-D-ribose 1-diphosphate <=> 1-(5-Phospho-D-ribosyl)-ATP. 1-(5-Phospho-D-ribosyl)-ATP + Diphosphate <=> ATP + 5-Phospho-alpha-D-ribose 1-diphosphate (R01071, EC 2.4.2.17). Catalysed by ATP phosphoribosyltransferase: hisG (ASNER_037).
Step 2: 1-(5-Phospho-D-ribosyl)-ATP <=> Phosphoribosyl-AMP. 1-(5-Phospho-D-ribosyl)-ATP + H2O <=> Phosphoribosyl-AMP + Diphosphate (R04035, EC 3.6.1.31). Catalysed by phosphoribosyl-AMP cyclohydrolase / phosphoribosyl-ATP pyrophosphohydrolase: hisI (ASNER_042).
Step 3: Phosphoribosyl-AMP <=> 5-(5-Phospho-D-ribosylaminoformimino)-1-(5-phosphoribosyl)-imidazole-4-carboxamide. Phosphoribosyl-AMP + H2O <=> 5-(5-Phospho-D-ribosylaminoformimino)-1-(5-phosphoribosyl)-imidazole-4-carboxamide (R04037, EC 3.5.4.19). Catalysed by phosphoribosyl-AMP cyclohydrolase / phosphoribosyl-ATP pyrophosphohydrolase: hisI.
Step 4: 5-(5-Phospho-D-ribosylaminoformimino)-1-(5-phosphoribosyl)-imidazole-4-carboxamide <=> N-(5'-Phospho-D-1'-ribulosylformimino)-5-amino-1-(5''-phospho-D-ribosyl)-4-imidazolecarboxamide (R04640, EC 5.3.1.16). Catalysed by phosphoribosylformimino-5-aminoimidazole carboxamide ribotide isomerase: hisA (ASNER_040).
Step 5: N-(5'-Phospho-D-1'-ribulosylformimino)-5-amino-1-(5''-phospho-D-ribosyl)-4-imidazolecarboxamide <=> D-erythro-1-(Imidazol-4-yl)glycerol 3-phosphate. N-(5'-Phospho-D-1'-ribulosylformimino)-5-amino-1-(5''-phospho-D-ribosyl)-4-imidazolecarboxamide + L-Glutamine <=> D-erythro-1-(Imidazol-4-yl)glycerol 3-phosphate + 1-(5'-Phosphoribosyl)-5-amino-4-imidazolecarboxamide + L-Glutamate (R04558, EC 4.3.2.10). Catalysed by imidazole glycerol-phosphate synthase subunit HisF: hisF (ASNER_041); imidazole glycerol-phosphate synthase subunit HisH: hisH (ASNER_039).
Step 6: D-erythro-1-(Imidazol-4-yl)glycerol 3-phosphate <=> 3-(Imidazol-4-yl)-2-oxopropyl phosphate. D-erythro-1-(Imidazol-4-yl)glycerol 3-phosphate <=> 3-(Imidazol-4-yl)-2-oxopropyl phosphate + H2O (R03457, EC 4.2.1.19). Catalysed by imidazoleglycerol-phosphate dehydratase / histidinol-phosphatase: hisB (ASNER_038).
Step 7: 3-(Imidazol-4-yl)-2-oxopropyl phosphate <=> L-Histidinol phosphate. Reaction R03243. No gene is listed for this step.
Step 8: L-Histidinol phosphate <=> L-Histidinol. L-Histidinol phosphate + H2O <=> L-Histidinol + Orthophosphate (R03013, EC 3.1.3.15). Catalysed by imidazoleglycerol-phosphate dehydratase / histidinol-phosphatase: hisB.
Step 9: L-Histidinol <=> L-Histidinal. Reaction R03012. No gene is listed for this step.
Step 10: L-Histidinal <=> L-Histidine. Reaction R01163. No gene is listed for this step.

[Lysine biosynthesis, succinyl-DAP pathway, aspartate => lysine (module M00016, partly present)]
Step 1: L-Aspartate <=> 4-Phospho-L-aspartate. Reaction R00480 (thrA), as in step 1 of module M00018.
Step 2: 4-Phospho-L-aspartate <=> L-Aspartate 4-semialdehyde. Reaction R02291 (asd), as in step 2 of module M00018.
Step 3: L-Aspartate 4-semialdehyde <=> (2S,4S)-4-Hydroxy-2,3,4,5-tetrahydrodipicolinate. L-Aspartate 4-semialdehyde + Pyruvate <=> (2S,4S)-4-Hydroxy-2,3,4,5-tetrahydrodipicolinate + H2O (R10147, EC 4.3.3.7). Catalysed by 4-hydroxy-tetrahydrodipicolinate synthase: dapA (ASNER_061).
Step 4: (2S,4S)-4-Hydroxy-2,3,4,5-tetrahydrodipicolinate <=> 2,3,4,5-Tetrahydrodipicolinate. 2,3,4,5-Tetrahydrodipicolinate + NAD+ + H2O <=> (2S,4S)-4-Hydroxy-2,3,4,5-tetrahydrodipicolinate + NADH + H+ (R04198, EC 1.17.1.8). Catalysed by 4-hydroxy-tetrahydrodipicolinate reductase: dapB (ASNER_131). Alternatively: 2,3,4,5-Tetrahydrodipicolinate + NADP+ + H2O <=> (2S,4S)-4-Hydroxy-2,3,4,5-tetrahydrodipicolinate + NADPH + H+ (R04199, EC 1.17.1.8). Catalysed by 4-hydroxy-tetrahydrodipicolinate reductase: dapB.
Step 5: 2,3,4,5-Tetrahydrodipicolinate <=> N-Succinyl-2-L-amino-6-oxoheptanedioate. Succinyl-CoA + 2,3,4,5-Tetrahydrodipicolinate + H2O <=> CoA + N-Succinyl-2-L-amino-6-oxoheptanedioate (R04365, EC 2.3.1.117). Catalysed by 2,3,4,5-tetrahydropyridine-2,6-dicarboxylate N-succinyltransferase: dapD (ASNER_187).
Step 6: N-Succinyl-2-L-amino-6-oxoheptanedioate <=> N-Succinyl-LL-2,6-diaminoheptanedioate. N-Succinyl-LL-2,6-diaminoheptanedioate + 2-Oxoglutarate <=> N-Succinyl-2-L-amino-6-oxoheptanedioate + L-Glutamate (R04475, EC 2.6.1.17). Catalysed by acetylornithine/N-succinyldiaminopimelate aminotransferase: argD (ASNER_232).
Step 7: N-Succinyl-LL-2,6-diaminoheptanedioate <=> LL-2,6-Diaminoheptanedioate. Reaction R02734. No gene is listed for this step.
Step 8: LL-2,6-Diaminoheptanedioate <=> meso-2,6-Diaminoheptanedioate. Reaction R02735. No gene is listed for this step.
Step 9: meso-2,6-Diaminoheptanedioate <=> L-Lysine. Reaction R00451. No gene is listed for this step.

[Arginine biosynthesis, glutamate => acetylcitrulline => arginine (module M00845, partly present)]
Step 1: L-Glutamate <=> N-Acetyl-L-glutamate. Reaction R00259. No gene is listed for this step.
Step 2: N-Acetyl-L-glutamate <=> N-Acetyl-L-glutamate 5-phosphate. ATP + N-Acetyl-L-glutamate <=> ADP + N-Acetyl-L-glutamate 5-phosphate (R02649, EC 2.7.2.8). Catalysed by acetylglutamate kinase: argB (ASNER_236).
Step 3: N-Acetyl-L-glutamate 5-phosphate <=> N-Acetyl-L-glutamate 5-semialdehyde. N-Acetyl-L-glutamate 5-semialdehyde + Orthophosphate + NADP+ <=> N-Acetyl-L-glutamate 5-phosphate + NADPH + H+ (R03443, EC 1.2.1.38). Catalysed by N-acetyl-gamma-glutamyl-phosphate reductase: argC (ASNER_231).
Step 4: N-Acetyl-L-glutamate 5-semialdehyde <=> N-Acetylornithine. N-Acetylornithine + 2-Oxoglutarate <=> N-Acetyl-L-glutamate 5-semialdehyde + L-Glutamate (R02283, EC 2.6.1.11). Catalysed by acetylornithine/N-succinyldiaminopimelate aminotransferase: argD.
Step 5: N-Acetylornithine + Carbamoyl phosphate <=> N-Acetyl-L-citrulline. Reaction R07245. No gene is listed for this step.
Step 6: N-Acetyl-L-citrulline <=> L-Citrulline. Reaction R09107. No gene is listed for this step.
Step 7: L-Citrulline + L-Aspartate <=> N-(L-Arginino)succinate. ATP + L-Citrulline + L-Aspartate <=> AMP + Diphosphate + N-(L-Arginino)succinate (R01954, EC 6.3.4.5). Catalysed by argininosuccinate synthase: argG (ASNER_230).
Step 8: N-(L-Arginino)succinate <=> L-Arginine + Fumarate. N-(L-Arginino)succinate <=> Fumarate + L-Arginine (R01086, EC 4.3.2.1). Catalysed by argininosuccinate lyase: argH (ASNER_031).

[Shikimate pathway, phosphoenolpyruvate + erythrose-4P => chorismate (module M00022, partly present)]
Step 1: Phosphoenolpyruvate + D-Erythrose 4-phosphate <=> 2-Dehydro-3-deoxy-D-arabino-heptonate 7-phosphate. Reaction R01826. No gene is listed for this step.
Step 2: 2-Dehydro-3-deoxy-D-arabino-heptonate 7-phosphate <=> 3-Dehydroquinate. Reaction R03083. No gene is listed for this step.
Step 3: 3-Dehydroquinate <=> 3-Dehydroshikimate. 3-Dehydroquinate <=> 3-Dehydroshikimate + H2O (R03084, EC 4.2.1.10). Catalysed by 3-dehydroquinate dehydratase II: aroD (ASNER_093).
Step 4: 3-Dehydroshikimate <=> Shikimate. Reaction R02413. No gene is listed for this step.
Step 5: Shikimate <=> Shikimate 3-phosphate. ATP + Shikimate <=> ADP + Shikimate 3-phosphate (R02412, EC 2.7.1.71). Catalysed by shikimate kinase: aroK (ASNER_125).
Step 6: Shikimate 3-phosphate <=> 5-O-(1-Carboxyvinyl)-3-phosphoshikimate. Phosphoenolpyruvate + Shikimate 3-phosphate <=> Orthophosphate + 5-O-(1-Carboxyvinyl)-3-phosphoshikimate (R03460, EC 2.5.1.19). Catalysed by 3-phosphoshikimate 1-carboxyvinyltransferase: aroA (ASNER_257).
Step 7: 5-O-(1-Carboxyvinyl)-3-phosphoshikimate <=> Chorismate. 5-O-(1-Carboxyvinyl)-3-phosphoshikimate <=> Chorismate + Orthophosphate (R01714, EC 4.2.3.5). Catalysed by chorismate synthase: aroC (ASNER_078).

[Phenylalanine biosynthesis, chorismate => phenylpyruvate => phenylalanine (module M00024, partly present)]
Step 1: Chorismate <=> Prephenate (R01715, EC 5.4.99.5). Catalysed by chorismate mutase: ASNER_003.
Step 2: Prephenate <=> Phenylpyruvate. Prephenate <=> Phenylpyruvate + H2O + CO2 (R01373, EC 4.2.1.51). Catalysed by prephenate dehydratase: pheA (ASNER_004).
Step 3: Phenylpyruvate <=> L-Phenylalanine. L-Phenylalanine + 2-Oxoglutarate <=> Phenylpyruvate + L-Glutamate (R00694, EC 2.6.1.1). Catalysed by aspartate aminotransferase: aspC (ASNER_271).

[Pentose phosphate pathway, non-oxidative phase, fructose-6P => ribose-5P (module M00007, partly present)]
Step 1: D-Fructose 6-phosphate + D-Glyceraldehyde 3-phosphate <=> D-Erythrose 4-phosphate + D-Xylulose 5-phosphate (R01067, EC 2.2.1.1). Catalysed by transketolase: tkt_C (ASNER_134), tkt_N (ASNER_135).
Step 2: D-Erythrose 4-phosphate + D-Fructose 6-phosphate <=> Sedoheptulose 7-phosphate + D-Glyceraldehyde 3-phosphate. Reaction R08575. No gene is listed for this step.
Step 3: Sedoheptulose 7-phosphate + D-Glyceraldehyde 3-phosphate <=> D-Ribose 5-phosphate + D-Xylulose 5-phosphate (R01641, EC 2.2.1.1). Catalysed by transketolase: tkt_C, tkt_N.
Step 4: D-Xylulose 5-phosphate <=> D-Ribulose 5-phosphate. D-Ribulose 5-phosphate <=> D-Xylulose 5-phosphate (R01529, EC 5.1.3.1). Catalysed by ribulose-phosphate 3-epimerase: rpe (ASNER_202).
Step 5: D-Ribulose 5-phosphate <=> D-Ribose 5-phosphate. Reaction R01056. No gene is listed for this step.

[Isoleucine biosynthesis, pyruvate => 2-oxobutanoate (module M00535, partly present)]
Step 1: Pyruvate <=> (R)-2-Methylmalate. Reaction R07399. No gene is listed for this step.
Step 2: (R)-2-Methylmalate <=> 2-Methylmaleate. (R)-2-Methylmalate <=> 2-Methylmaleate + H2O (R03896, EC 4.2.1.35). Catalysed by 3-isopropylmalate/(R)-2-methylmalate dehydratase large subunit: leuC; 3-isopropylmalate/(R)-2-methylmalate dehydratase small subunit: leuD.
Step 3: 2-Methylmaleate <=> D-erythro-3-Methylmalate. 2-Methylmaleate + H2O <=> D-erythro-3-Methylmalate (R03898, EC 4.2.1.35). Catalysed by 3-isopropylmalate/(R)-2-methylmalate dehydratase large subunit: leuC; 3-isopropylmalate/(R)-2-methylmalate dehydratase small subunit: leuD.
Step 4: D-erythro-3-Methylmalate <=> 2-Oxobutanoate. 2-Oxobutanoate + CO2 + NADH + H+ <=> D-erythro-3-Methylmalate + NAD+ (R00994, EC 1.1.1.85). Catalysed by 3-isopropylmalate dehydrogenase: leuB.

[Further reactions]
  Succinate <=> Succinyl-CoA. ATP + Succinate + CoA <=> ADP + Orthophosphate + Succinyl-CoA (R00405, EC 6.2.1.5). Catalysed by succinyl-CoA synthetase alpha subunit: sucD (ASNER_221); succinyl-CoA synthetase beta subunit: sucC (ASNER_207).
  Succinyl-CoA <=> 2-Oxoglutarate. 2 Reduced ferredoxin + Succinyl-CoA + CO2 + 2 H+ <=> 2 Oxidized ferredoxin + 2-Oxoglutarate + CoA (R01197, EC 1.2.7.11, 1.2.7.3). Catalysed by 2-oxoglutarate/2-oxoacid ferredoxin oxidoreductase subunit alpha: ASNER_059; 2-oxoglutarate/2-oxoacid ferredoxin oxidoreductase subunit beta: korB.
  3-Phospho-D-glycerate <=> 3-Phospho-D-glyceroyl phosphate. ATP + 3-Phospho-D-glycerate <=> ADP + 3-Phospho-D-glyceroyl phosphate (R01512, EC 2.7.2.3). Catalysed by phosphoglycerate kinase: pgk (ASNER_067).
  3-Phospho-D-glyceroyl phosphate <=> D-Glyceraldehyde 3-phosphate. D-Glyceraldehyde 3-phosphate + Orthophosphate + NAD+ <=> 3-Phospho-D-glyceroyl phosphate + NADH + H+ (R01061, EC 1.2.1.12). Catalysed by glyceraldehyde 3-phosphate dehydrogenase (phosphorylating): gapA (ASNER_224).
  Dihydropteroate <=> Dihydrofolate. ATP + Dihydropteroate + L-Glutamate <=> ADP + Orthophosphate + Dihydrofolate (R02237, EC 6.3.2.12, 6.3.2.17). Catalysed by dihydrofolate synthase / folylpolyglutamate synthase: folC (ASNER_032).
  2-Phospho-D-glycerate <=> Phosphoenolpyruvate. 2-Phospho-D-glycerate <=> Phosphoenolpyruvate + H2O (R00658, EC 4.2.1.11). Catalysed by enolase 1/2/3: eno (ASNER_178).
  Glycine <=> Ammonia. Glycine + Tetrahydrofolate + NAD+ <=> 5,10-Methylenetetrahydrofolate + Ammonia + CO2 + NADH + H+ (R01221, EC 1.4.1.27). Catalysed by dihydrolipoyl dehydrogenase: ASNER_060, ASNER_122.
  Thiamin monophosphate <=> Thiamin diphosphate. ATP + Thiamin monophosphate <=> ADP + Thiamin diphosphate (R00617, EC 2.7.4.16). Catalysed by thiamine-monophosphate kinase: thiL (ASNER_070).
  L-Homocysteine <=> L-Methionine. 5-Methyltetrahydropteroyltri-L-glutamate + L-Homocysteine <=> Tetrahydropteroyltri-L-glutamate + L-Methionine (R04405, EC 2.1.1.14). Catalysed by 5-methyltetrahydropteroyltriglutamate--homocysteine methyltransferase: metE (ASNER_065).
  Oxaloacetate <=> L-Aspartate. L-Aspartate + 2-Oxoglutarate <=> Oxaloacetate + L-Glutamate (R00355, EC 2.6.1.1). Catalysed by aspartate aminotransferase: aspC.
  Indoleglycerol phosphate <=> Indole. Indoleglycerol phosphate <=> Indole + D-Glyceraldehyde 3-phosphate (R02340, EC 4.2.1.20). Catalysed by tryptophan synthase alpha chain: trpA; tryptophan synthase beta chain: trpB.
  5,10-Methylenetetrahydrofolate <=> 5-Methyltetrahydrofolate. 5-Methyltetrahydrofolate + NAD+ <=> 5,10-Methylenetetrahydrofolate + NADH + H+ (R07168, EC 1.5.1.54). Catalysed by methylenetetrahydrofolate reductase (NADH): metF (ASNER_107).
  L-Glutamine <=> Carbamoyl phosphate. 2 ATP + L-Glutamine + HCO3- + H2O <=> 2 ADP + Orthophosphate + L-Glutamate + Carbamoyl phosphate (R00575, EC 6.3.5.5). Catalysed by carbamoyl-phosphate synthase large subunit: carB (ASNER_234); carbamoyl-phosphate synthase small subunit: carA (ASNER_233).
  ADP-glucose <=> Amylose. ADP-glucose + Amylose <=> ADP + Amylose (R02421, EC 2.4.1.21). Catalysed by starch synthase: glgA (ASNER_071).
  L-Tyrosine <=> 3-(4-Hydroxyphenyl)pyruvate. L-Tyrosine + 2-Oxoglutarate <=> 3-(4-Hydroxyphenyl)pyruvate + L-Glutamate (R00734, EC 2.6.1.1). Catalysed by aspartate aminotransferase: aspC.
  (S)-Malate <=> Pyruvate + CO2. (S)-Malate + NADP+ <=> Pyruvate + CO2 + NADPH + H+ (R00216, EC 1.1.1.40). Catalysed by malate dehydrogenase (oxaloacetate-decarboxylating)(NADP+): maeB (ASNER_077).
  Dihydrolipoylprotein <=> Lipoylprotein. Dihydrolipoylprotein + NAD+ <=> Lipoylprotein + NADH + H+ (R03815, EC 1.8.1.4). Catalysed by dihydrolipoyl dehydrogenase: ASNER_060, ASNER_122.
  L-Arogenate <=> L-Phenylalanine. L-Arogenate <=> L-Phenylalanine + H2O + CO2 (R00691, EC 4.2.1.51). Catalysed by prephenate dehydratase: pheA.
  D-Ribose 5-phosphate <=> 5-Phospho-alpha-D-ribose 1-diphosphate. ATP + D-Ribose 5-phosphate <=> AMP + 5-Phospho-alpha-D-ribose 1-diphosphate (R01049, EC 2.7.6.1). Catalysed by ribose-phosphate pyrophosphokinase: prsA (ASNER_072).
  2-Oxoadipate <=> Glutaryl-CoA. 2-Oxoadipate + CoA + NAD+ <=> Glutaryl-CoA + CO2 + NADH + H+ (R01933, EC 1.2.1.-). Catalysed by dihydrolipoyl dehydrogenase: ASNER_060, ASNER_122; 2-oxoglutarate dehydrogenase E2 component (dihydrolipoamide succinyltransferase): sucB (ASNER_248).
  Propanoyl-CoA <=> Propanoyl phosphate. Propanoyl-CoA + Orthophosphate <=> Propanoyl phosphate + CoA (R00921, EC 2.3.1.8). Catalysed by phosphate acetyltransferase: pta.
  L-Glutamate <=> L-Glutamine. L-Glutamine + H2O <=> L-Glutamate + Ammonia (R00256, EC 6.3.5.5). Catalysed by carbamoyl-phosphate synthase large subunit: carB; carbamoyl-phosphate synthase small subunit: carA.
  (4R)-4-Hydroxy-2-oxoglutarate <=> L-erythro-4-Hydroxyglutamate. L-erythro-4-Hydroxyglutamate + 2-Oxoglutarate <=> (4R)-4-Hydroxy-2-oxoglutarate + L-Glutamate (R05052, EC 2.6.1.1). Catalysed by aspartate aminotransferase: aspC.
  L-Cysteate <=> 3-Sulfopyruvate. L-Cysteate + 2-Oxoglutarate <=> 3-Sulfopyruvate + L-Glutamate (R02433, EC 2.6.1.1). Catalysed by aspartate aminotransferase: aspC.
  3-Sulfinylpyruvate <=> 3-Sulfino-L-alanine. 3-Sulfino-L-alanine + 2-Oxoglutarate <=> 3-Sulfinylpyruvate + L-Glutamate (R02619, EC 2.6.1.1). Catalysed by aspartate aminotransferase: aspC.
  Mercaptopyruvate <=> L-Cysteine. L-Cysteine + 2-Oxoglutarate <=> Mercaptopyruvate + Glutamate (R00896, EC 2.6.1.1). Catalysed by aspartate aminotransferase: aspC.
  2-Oxoglutarate <=> Succinyl-CoA. 2-Oxoglutarate + CoA + NAD+ <=> Succinyl-CoA + CO2 + NADH + H+ (R08549, EC 1.2.1.105). Catalysed by 2-oxoglutarate dehydrogenase E1 component: kgd (ASNER_249); dihydrolipoyl dehydrogenase: ASNER_060, ASNER_122; 2-oxoglutarate dehydrogenase E2 component (dihydrolipoamide succinyltransferase): sucB.
  Itaconate <=> Itaconyl-CoA. ATP + Itaconate + CoA <=> ADP + Orthophosphate + Itaconyl-CoA (R02404, EC 6.2.1.5). Catalysed by succinyl-CoA synthetase alpha subunit: sucD; succinyl-CoA synthetase beta subunit: sucC.
  Tetrahydrofolate <=> 10-Formyltetrahydrofolate. L-Methionyl-tRNA + 10-Formyltetrahydrofolate <=> Tetrahydrofolate + N-Formylmethionyl-tRNA (R03940, EC 2.1.2.9). Catalysed by methionyl-tRNA formyltransferase: fmt (ASNER_064).
  Dimethylallyl diphosphate <=> tRNA containing 6-isopentenyladenosine. Dimethylallyl diphosphate + tRNA adenine <=> Diphosphate + tRNA containing 6-isopentenyladenosine (R01122, EC 2.5.1.75). Catalysed by tRNA dimethylallyltransferase: miaA (ASNER_079).
  D-Fructose <=> D-Fructose 6-phosphate. ATP + D-Fructose <=> ADP + D-Fructose 6-phosphate (R00760, EC 2.7.1.4). Catalysed by fructokinase: ASNER_258.
  Indole <=> L-Tryptophan. L-Serine + Indole <=> L-Tryptophan + H2O (R00674, EC 4.2.1.20). Catalysed by tryptophan synthase alpha chain: trpA; tryptophan synthase beta chain: trpB.
  Propanoate <=> Propanoyl phosphate. ATP + Propanoate <=> ADP + Propanoyl phosphate (R01353, EC 2.7.2.1). Catalysed by acetate kinase: ASNER_228.
  Carbamate <=> Carbamoyl phosphate. ATP + Carbamate <=> ADP + Carbamoyl phosphate (R01395, EC 6.3.5.5). Catalysed by carbamoyl-phosphate synthase large subunit: carB; carbamoyl-phosphate synthase small subunit: carA.
  L-Selenocysteine <=> L-Alanine + Hydrogen selenide. L-Selenocysteine + Reduced acceptor <=> Hydrogen selenide + L-Alanine + Acceptor (R03599, EC 4.4.1.16). Catalysed by cysteine desulfurase / selenocysteine lyase: sufS (ASNER_111).
  Glutaminyl-tRNA <=> L-Glutamine. ATP + L-Glutamine + tRNA(Gln) <=> AMP + Diphosphate + Glutaminyl-tRNA (R03652, EC 6.1.1.18). Catalysed by glutaminyl-tRNA synthetase: glnS (ASNER_247).
  Selenohomocysteine <=> L-Selenomethionine. Selenohomocysteine + 5-Methyltetrahydropteroyltri-L-glutamate <=> L-Selenomethionine + Tetrahydropteroyltri-L-glutamate (R09365, EC 2.1.1.14). Catalysed by 5-methyltetrahydropteroyltriglutamate--homocysteine methyltransferase: metE.
  L-Selenomethionine <=> Selenomethionyl-tRNA(Met). ATP + L-Selenomethionine + tRNA(Met) <=> AMP + Diphosphate + Selenomethionyl-tRNA(Met) (R04773, EC 6.1.1.10). Catalysed by methionyl-tRNA synthetase: metG (ASNER_045).

[Modules complete in this genome]
  Tryptophan biosynthesis, chorismate => tryptophan (M00023)
  PRPP biosynthesis, ribose-5P => PRPP (M00005)
  Threonine biosynthesis, aspartate => homoserine => threonine (M00018)
  Phosphate acetyltransferase-acetate kinase pathway, acetyl-CoA => acetate (M00579)
  Leucine biosynthesis, 2-oxoisovalerate => 2-oxoisocaproate (M00432)
  Pyruvate oxidation, pyruvate => acetyl-CoA (M00307)
  Lipoic acid biosynthesis, plants and bacteria, octanoyl-ACP => dihydrolipoyl-E2/H (M00881)
